Purine metabolism in an organism or community that the file does not name
Subsystem of Skeletal Muscle ['T3(81363)'] (ACabbia/tissueModels-distance), a genome-scale metabolic model of an organism or community that the file does not name. It holds 5 reactions and 7 genes.
The model file names no subsystems; reactions are grouped by the subsystem or pathway that their identifiers have in BiGG, VMH, KEGG or MetaCyc, so a group may be only a fragment of its pathway.

1. adenosine kinase, mitochondrial (ADNK1m), EC 2.7.1.20, 2.7.1.74
   adenosine + ATP(4-) -> ADP(3-) + AMP(2-) + H+  (mitochondrion)

2. adenylate kinase, mitochondrial (ADK1m), EC 2.7.4.3
   AMP(2-) + ATP(4-) <-> 2 ADP(3-)  (mitochondrion)
   Genes: HGNC:362 or HGNC:363

3. deoxyadenosine kinase (DADNK), EC 2.7.1.145, 2.7.1.74, 2.7.1.76
   ATP(4-) + 2'-deoxyadenosine -> ADP(3-) + dAMP(2-) + H+  (cytoplasm)

4. nucleoside-diphosphate kinase (ATP:IDP) (NDPK9), EC 2.7.4.6
   ATP(4-) + IDP(3-) <-> ADP(3-) + ITP(3-)  (cytoplasm)
   Genes: HGNC:20461 or HGNC:20567 or (HGNC:7849 and HGNC:7850) or HGNC:7851

5. nucleoside-diphosphate kinase (ATP:dUDP), nuclear (NDPK6n), EC 2.7.4.6
   ATP(4-) + dUDP(3-) <-> ADP(3-) + dUTP  (nucleus)
   Genes: HGNC:7849 and HGNC:7850